AGORA2 Enterococcus faecium E2071: Plant polysaccharide degradation
Organism: Enterococcus faecium E2071
7 reactions and 3 genes.

reaction | equation | compartment | EC | gene rule | PMID
arabinotriose arabinosidase | Arabinotriose + 2 H2O -> 3 L-arabinose | extracellular space | 3.2.1.55 | OKC_RS16410 or OKC_RS16385 | -
a-galactosidase (melibiose) | H2O + Melibiose -> D-Galactose + D-glucose | cytosol | 3.2.1.22 | OKC_RS08855 | -
a-galactosidase (stachyose) | H2O + Stachyose <-> D-Galactose + Raffinose | cytosol | 3.2.1.22 | OKC_RS08855 | -
Raffinose galactohydrolase | H2O + Raffinose -> D-Galactose + Sucrose | cytosol | 3.2.1.22 | OKC_RS08855 | -
Beta-2-1 fructan degradation, extracellular | 2 H2O + Kestose (2 fru, 1 glc inulin-type fructo-oligosaccharide) -> 2 D-Fructose + D-glucose | extracellular space | 3.2.1.65 | - | -
Beta-2-1 fructan degradation, extracellular | 4 H2O + Kestopentaose (4 fru, 1 glc inulin-type fructo-oligosaccharide) -> 4 D-Fructose + D-glucose | extracellular space | 3.2.1.65 | - | -
Beta-2-1 fructan degradation, extracellular | 3 H2O + Kestotetraose (3 fru, 1 glc inulin-type fructo-oligosaccharide) -> 3 D-Fructose + D-glucose | extracellular space | 3.2.1.65 | - | -